AGORA2 Acinetobacter junii CIP 107470: Pentose phosphate pathway
Organism: Acinetobacter junii CIP 107470
16 reactions and 14 genes.

1. Deoxyribokinase, EC 2.7.1.15
   ATP + 2-deoxy-D-ribose → 2-deoxy-D-ribose 5-phosphate(2-) + ADP + H+  (cytosol)
   Genes: F953_RS07640

2. 2-Deoxy-D-Ribose 1-Phosphate 1, 5-Phosphomutase Ec:5.4.2.7
   2-Deoxy-D-ribose 1-phosphate ⇌ 2-deoxy-D-ribose 5-phosphate(2-)  (cytosol)
   Genes: F953_RS11120

3. Sedoheptulose 1,7-bisphosphate D-glyceraldehyde-3-phosphate-lyase, EC 4.1.2.13
   Sedoheptulose 1,7-bisphosphate ⇌ Dihydroxyacetone phosphate + D-Erythrose 4-phosphate  (cytosol)
   Genes: F953_RS07995

4. Transaldolase, EC 2.2.1.2
   Glyceraldehyde 3-phosphate + Sedoheptulose 7-phosphate ⇌ D-Erythrose 4-phosphate + D-Fructose 6-phosphate  (cytosol)
   Genes: 1217666.3.1848_41.peg

5. Transketolase, EC 2.2.1.1
   D-Erythrose 4-phosphate + D-xylulose 5-phosphate(2-) ⇌ D-Fructose 6-phosphate + Glyceraldehyde 3-phosphate  (cytosol)
   Genes: 1217666.3.3088_42.peg

6. D-xylulose-5-phosphate:thiamin diphosphate glycolaldehydetransferase
   H+ + Thiamine diphosphate + D-xylulose 5-phosphate(2-) ⇌ alpha,beta-Dihydroxyethyl-ThDP + Glyceraldehyde 3-phosphate  (cytosol)
   Genes: WP_004909436.1

7. Transketolase, EC 2.2.1.1
   alpha-D-Ribose 5-phosphate + D-xylulose 5-phosphate(2-) ⇌ Glyceraldehyde 3-phosphate + Sedoheptulose 7-phosphate  (cytosol)
   Genes: 1217666.3.3088_42.peg

8. Glucose dehydrogenase (ubiquinone-8 as acceptor), periplasmatic
   D-glucose [periplasm] + H2O [periplasm] + Ubiquinone-8 [cytosol] → D-gluconate [periplasm] + H+ [periplasm] + Ubiquinol-8 [cytosol]

9. beta-D-Glucose:quinone 1-oxoreductase (menaquinone)
   beta D-glucose + Menaquinone 8 ⇌ Gluconolactone + Menaquinol 8  (cytosol)
   Genes: 1217666.3.771_17.peg

10. beta-D-Glucose:quinone 1-oxoreductase (ubiquinone), irreversible
   beta D-glucose + Ubiquinone-8 → Gluconolactone + Ubiquinol-8  (cytosol)
   Genes: 1217666.3.771_17.peg

11. Phosphopentomutase, EC 5.4.2.-, 5.4.2.2, 5.4.2.7
   alpha-D-Ribose 1-phosphate ⇌ alpha-D-Ribose 5-phosphate  (cytosol)
   Genes: F953_RS11120

12. Phosphoribosylpyrophosphate Synthetase, EC 2.7.6.1
   ATP + alpha-D-Ribose 5-phosphate ⇌ AMP + H+ + 5-Phospho-alpha-D-ribose 1-diphosphate  (cytosol)
   Genes: F953_RS13040 or H2677_RS03950 [WP_004913997.1]

13. Ribose-5-Phosphate Isomerase, EC 5.3.1.6
   alpha-D-Ribose 5-phosphate ⇌ D-ribulose 5-phosphate(2-)  (cytosol)
   Genes: 1217666.3.1578_39.peg

14. Ribulose 5-Phosphate 3-Epimerase, EC 5.1.3.1
   D-ribulose 5-phosphate(2-) ⇌ D-xylulose 5-phosphate(2-)  (cytosol)
   Genes: F953_RS13750 or WP_004914382.1

15. Ribokinase, EC 2.7.1.15
   ATP + D-ribose → ADP + H+ + alpha-D-Ribose 5-phosphate  (cytosol)
   Genes: F953_RS07640

16. D-Ribulokinase, EC 2.7.1.47
   ATP + D-ribulose → ADP + H+ + D-ribulose 5-phosphate(2-)  (cytosol)
   Genes: WP_004912097.1 or F953_RS09030